One subsystem of mergedModel (LewisLabUCSD/celegans_reconciliation), a genome-scale metabolic model of Caenorhabditis elegans: 19 reactions and 23 genes.

reaction | equation | compartment | EC | gene rule | PMID
1-Acyl-glycerone-3-phosphate:long-chain-alcohol O-3-phospho-2-oxopropanyltransferase | 1-Acyl-glycerone 3-phosphate + hydroxy alkyl chain <=> H+ + R total + Alkyl-glycerone 3-phosphate | cytosol | - | ads-1 | -
1-acylglycerone phosphate reductase | H+ + NADPH + Alkyl-glycerone 3-phosphate <=> NADP+ + 1-Alkyl-sn-glycerol 3-phosphate | cytosol | - | TBD | -
Acyl-CoA:1-alkyl-sn-glycero-3-phosphate 2-O-acyltransferase | 1-Alkyl-sn-glycerol 3-phosphate + R total 6 Coenzyme A => CoA + 2-Acyl-1-alkyl-sn-glycero-3-phosphate | cytosol | - | unknown gene | -
1-Alkyl-2-acyl-sn-glycero-3-phosphate phosphohydrolase | H2O + 2-Acyl-1-alkyl-sn-glycero-3-phosphate => Phosphate + 1-alkyl 2-acylglycerol | cytosol | - | plpp-1.3 or plpp-1.1 or plpp-1.2 | -
CDPethanolamine:1-alkyl-2-acylglycerol ethanolaminephosphotransferase | CDPethanolamine + 1-alkyl 2-acylglycerol <=> H+ + CMP + 1-alkyl 2-acylglycerol 3-phosphoethanolamine | cytosol | - | cept-1 | -
alkyl acyl glycerophosphoethanolamine desaturase | H+ + NADPH + O2 + 1-alkyl 2-acylglycerol 3-phosphoethanolamine <=> 2 H2O + NADP+ + 1-alkenyl 2-acylglycerol 3-phosphoethanolamine plasmalogen | cytosol | - | unknown gene | -
O-1-Alk-1-enyl-2-acyl-sn-glycero-3-phosphoethanolamine + CMP = 1-Alkenyl-2-acylglycerol + CDP-ethanolamine | H+ + CMP + 1-alkenyl 2-acylglycerol 3-phosphoethanolamine plasmalogen <=> CDPethanolamine + 1-Alkenyl-2-acylglycerol | cytosol | - | cept-1 or ept-1 | -
1-Alkenyl-2-acylglycerol demand | 1-Alkenyl-2-acylglycerol => | cytosol | - | NA | -
Plasmenylethanolamine 2-acylhydrolase | H2O + 1-alkenyl 2-acylglycerol 3-phosphoethanolamine plasmalogen => H+ + 1-Alkenylglycerophosphoethanolamine + R total 6 | cytosol | - | ipla-2 or ipla-3 | -
Lysoplasmalogen ethanolamine phosphohydrolase | H2O + 1-Alkenylglycerophosphoethanolamine <=> H+ + Ethanolamine phosphate + 1-(1-Alkenyl)-sn-glycerol | cytosol | - | T03G6.3 or enpp-1 or C27A7.3 or F13H10.5 | -
1-(1-Alkenyl)-sn-glycerol demand | 1-(1-Alkenyl)-sn-glycerol => | cytosol | - | NA | -
O-1-Alk-1-enyl-2-acyl-sn-glycero-3-phosphoethanolamine phosphatidohydrolase | H2O + 1-alkenyl 2-acylglycerol 3-phosphoethanolamine plasmalogen <=> H+ + Ethanolamine + 2-Acyl-1-(1-alkenyl)-sn-glycero-3-phosphate | cytosol | - | pld-1 or (F09G2.8 or T05C3.6 or Y51A2D.13) | -
2-Acyl-1-(1-alkenyl)-sn-glycero-3-phosphate demand | 2-Acyl-1-(1-alkenyl)-sn-glycero-3-phosphate => | cytosol | - | NA | -
alkyl acylglycerol phosphocholine transferase | CDPcholine + 1-alkyl 2-acylglycerol <=> H+ + CMP + 1-alkyl 2-acylglycerol 3-phosphocholine | cytosol | - | cept-2 | -
Plasmanylcholine 2-acylhydrolase | H2O + 1-alkyl 2-acylglycerol 3-phosphocholine => H+ + R total 6 + 1-Alkyl-2-lyso-sn-glycero-3-phosphocholine | cytosol | - | ipla-2 or ipla-3 | -
Acetyl-CoA:1-alkyl-sn-glycero-3-phosphate 2-O-acetyltransferase | Acetyl-CoA + 1-Alkyl-sn-glycerol 3-phosphate => CoA + 2-Acetyl-1-alkyl-sn-glycero-3-phosphate | cytosol | - | unknown gene | -
1-Alkyl-2-acetyl-sn-glycero-3-phosphate phosphohydrolase | H2O + 2-Acetyl-1-alkyl-sn-glycero-3-phosphate => Phosphate + 2-Acetyl-1-alkyl-sn-glycerol | cytosol | - | unknown gene | -
CDP-choline:1-alkyl-2-acetylglycerol cholinephosphotransferase | CDPcholine + 2-Acetyl-1-alkyl-sn-glycerol <=> H+ + CMP + 1-alkyl-2-acetyl-sn-glycero-3-phosphocholine | cytosol | - | cept-2 | -
Platelet-activating factor acetylhydrolase | H2O + 1-alkyl-2-acetyl-sn-glycero-3-phosphocholine => H+ + Acetate + 1-Alkyl-2-lyso-sn-glycero-3-phosphocholine | cytosol | - | ((paf-1 or paf-2) or C27A7.5) or lis-1 | -

Subsystem: Ether lipid metabolism